Lysine metabolism in Eggerthella lenta DSM 2243
Subsystem of AGORA2 Eggerthella lenta DSM 2243, a genome-scale metabolic model of Eggerthella lenta DSM 2243, version 2.01. It holds 7 reactions and 8 genes.

- LL-2,6-Diaminoheptanedioate + 2-Oxoglutarate ⇌ L-glutamate + H2O + H+ + 2,3,4,5-Tetrahydrodipicolinate in the cytosol. L,L-diaminopimelate aminotransferase (EC 2.6.1.83), no gene assigned.
- 4-hydroxy-tetrahydrodipicolinate + H+ + NADH ⇌ H2O + NAD+ + 2,3,4,5-Tetrahydrodipicolinate in the cytosol. 4-hydroxy-tetrahydrodipicolinate reductase, encoded by 479437.5.1681.peg or 479437.5.479.peg.
- L-Aspartate 4-semialdehyde + Pyruvate ⇌ 4-hydroxy-tetrahydrodipicolinate + H2O + H+ in the cytosol. 4-hydroxy-tetrahydrodipicolinate synthase, encoded by 479437.5.1680.peg.
- LL-2,6-Diaminoheptanedioate ⇌ meso-2,6-Diaminoheptanedioate in the cytosol. diaminopimelate epimerase (EC 5.1.1.7), encoded by 479437.5.788.peg.
- meso-2,6-Diaminoheptanedioate + H+ → CO2 + L-lysine in the cytosol. diaminopimelate decarboxylase (EC 4.1.1.20), encoded by g.1738.peg.818.
- L-Aspartate 4-semialdehyde + Pyruvate → 2,3-Dihydrodipicolinate + 2 H2O + H+ in the cytosol. dihydrodipicolinate synthase (EC 4.3.3.7), encoded by g.1738.peg.2133.
- 2,3-Dihydrodipicolinate + H+ + NADPH → NADP+ + 2,3,4,5-Tetrahydrodipicolinate in the cytosol. dihydrodipicolinate reductase (NADPH) (EC 1.3.1.26), encoded by g.1738.peg.2001 or g.1738.peg.381.

Genes: 479437.5.1681.peg, 479437.5.479.peg, 479437.5.1680.peg, g.1738.peg.818, 479437.5.788.peg, g.1738.peg.2001, g.1738.peg.381, g.1738.peg.2133